Path2Models BMID000000142708: Reactions with no subsystem (part 5 of 6)
Organism: Oligotropha carboxidovorans (strain ATCC 49405 / DSM 1227 / OM5)
780 reactions and 527 genes.

526. MNXR22988_i, EC 6.2.1.3
   diphosphate(3-) + AMP + acyl-CoA <-> CoA + ATP + oleate  (intracellular)
   Genes: MetaCyc_GJPZ_766_MONOMER or MetaCyc_GJPZ_782_MONOMER or MetaCyc_GJPZ_1254_MONOMER or MetaCyc_GJPZ_236_MONOMER or MetaCyc_GJPZ_743_MONOMER or MetaCyc_GJPZ_1269_MONOMER or MetaCyc_GJPZ_1297_MONOMER or MetaCyc_GJPZ_2668_MONOMER

527. MNXR2010_i, EC 6.2.1.3
   diphosphate(3-) + AMP + oleoyl-CoA(4-) <-> CoA + ATP + oleate  (intracellular)
   Genes: MetaCyc_GJPZ_766_MONOMER or MetaCyc_GJPZ_782_MONOMER or MetaCyc_GJPZ_1254_MONOMER or MetaCyc_GJPZ_236_MONOMER or MetaCyc_GJPZ_743_MONOMER or MetaCyc_GJPZ_1269_MONOMER or MetaCyc_GJPZ_1297_MONOMER or MetaCyc_GJPZ_2668_MONOMER

528. MNXR22341_i, EC 6.2.1.3
   diphosphate(3-) + AMP + 3-[(3aS,4S,7aS)-7a-methyl-1,5-dioxo-octahydro-1H-inden-4-yl]propanoyl-CoA <-> CoA + ATP + 9,17-dioxo-1,2,3,4,10,19-hexanorandrostan-5-oate  (intracellular)
   Genes: MetaCyc_GJPZ_766_MONOMER or MetaCyc_GJPZ_782_MONOMER or MetaCyc_GJPZ_1254_MONOMER or MetaCyc_GJPZ_236_MONOMER or MetaCyc_GJPZ_743_MONOMER or MetaCyc_GJPZ_1269_MONOMER or MetaCyc_GJPZ_1297_MONOMER or MetaCyc_GJPZ_2668_MONOMER

529. MNXR55347_i, EC 6.2.1.3
   diphosphate(3-) + AMP + α-linolenoyl-CoA <-> CoA + ATP + alpha-linolenate  (intracellular)
   Genes: MetaCyc_GJPZ_766_MONOMER or MetaCyc_GJPZ_782_MONOMER or MetaCyc_GJPZ_1254_MONOMER or MetaCyc_GJPZ_236_MONOMER or MetaCyc_GJPZ_743_MONOMER or MetaCyc_GJPZ_1269_MONOMER or MetaCyc_GJPZ_1297_MONOMER or MetaCyc_GJPZ_2668_MONOMER

530. MNXR62670_i, EC 6.2.1.3
   2 H(+) + 3-oxocholest-4-en-26-oate + CoA + ATP <-> diphosphate(3-) + AMP + 3-oxocholest-4-en-26-oyl-CoA  (intracellular)
   Genes: MetaCyc_GJPZ_766_MONOMER or MetaCyc_GJPZ_782_MONOMER or MetaCyc_GJPZ_1254_MONOMER or MetaCyc_GJPZ_236_MONOMER or MetaCyc_GJPZ_743_MONOMER or MetaCyc_GJPZ_1269_MONOMER or MetaCyc_GJPZ_1297_MONOMER or MetaCyc_GJPZ_2668_MONOMER

531. MNXR62726_i, EC 6.2.1.3
   diphosphate(3-) + AMP + eicosapentaenoyl-CoA <-> CoA + all-cis-5,8,11,14,17-icosapentaenoate + ATP  (intracellular)
   Genes: MetaCyc_GJPZ_766_MONOMER or MetaCyc_GJPZ_782_MONOMER or MetaCyc_GJPZ_1254_MONOMER or MetaCyc_GJPZ_236_MONOMER or MetaCyc_GJPZ_743_MONOMER or MetaCyc_GJPZ_1269_MONOMER or MetaCyc_GJPZ_1297_MONOMER or MetaCyc_GJPZ_2668_MONOMER

532. MNXR1994_i, EC 6.2.1.3
   caprate + CoA + ATP <-> diphosphate(3-) + AMP + decanoyl-CoA  (intracellular)
   Genes: MetaCyc_GJPZ_766_MONOMER or MetaCyc_GJPZ_782_MONOMER or MetaCyc_GJPZ_1254_MONOMER

533. MNXR2041_i, EC 6.2.1.2, 6.2.1.3
   diphosphate(3-) + AMP + octanoyl-CoA(4-) <-> CoA + ATP + octanoate  (intracellular)
   Genes: MetaCyc_GJPZ_766_MONOMER or MetaCyc_GJPZ_782_MONOMER or MetaCyc_GJPZ_1254_MONOMER

534. RXN66-480
   phytenate: C20H37O2 + ATP + CoA <-> phytenoyl-CoA: C41H68N7O17P3S + AMP + diphosphate(3-)  (intracellular)
   Genes: MetaCyc_GJPZ_766_MONOMER or MetaCyc_GJPZ_782_MONOMER or MetaCyc_GJPZ_1254_MONOMER or MetaCyc_GJPZ_236_MONOMER or MetaCyc_GJPZ_743_MONOMER or MetaCyc_GJPZ_1269_MONOMER or MetaCyc_GJPZ_1297_MONOMER or MetaCyc_GJPZ_2668_MONOMER

535. RXN66-484
   pristanate + CoA + ATP <-> pristanoyl-CoA + diphosphate(3-) + AMP  (intracellular)
   Genes: MetaCyc_GJPZ_766_MONOMER or MetaCyc_GJPZ_782_MONOMER or MetaCyc_GJPZ_1254_MONOMER

536. MNXR55353_i, EC 6.2.1.3
   diphosphate(3-) + (Z)-15-tetracosenoyl-CoA + AMP <-> CoA + ATP + nervonate  (intracellular)
   Genes: MetaCyc_GJPZ_766_MONOMER or MetaCyc_GJPZ_782_MONOMER or MetaCyc_GJPZ_1254_MONOMER or MetaCyc_GJPZ_236_MONOMER or MetaCyc_GJPZ_743_MONOMER or MetaCyc_GJPZ_1269_MONOMER or MetaCyc_GJPZ_1297_MONOMER or MetaCyc_GJPZ_2668_MONOMER

537. MNXR64146_i, EC 6.2.1.-
   diphosphate(3-) + AMP + a (R)-2-hydroxy straight chain 2,3,4-saturated fatty acyl CoA <-> CoA + ATP + a (R)-2-hydroxy straight chain 2,3,4-saturated fatty acid  (intracellular)

538. MNXR62077_i, EC 6.2.1.17
   diphosphate(3-) + AMP + propanoyl-CoA <-> CoA + ATP + propionate  (intracellular)
   Genes: MetaCyc_GJPZ_195_MONOMER

539. MNXR14612_i, EC 2.7.7.48, 2.7.7.6
   diphosphate(3-) + RNA <-> RNA + ribonucleoside triphosphate  (intracellular)
   Genes: MetaCyc_GJPZ_2180_MONOMER or MetaCyc_GJPZ_2306_MONOMER or MetaCyc_GJPZ_2341_MONOMER or MetaCyc_GJPZ_2342_MONOMER

540. MNXR17217_i, EC 2.7.7.56, 2.7.7.8
   RNA + ribonucleoside diphosphate <-> RNA + phosphate  (intracellular)
   Genes: MetaCyc_GJPZ_31_MONOMER or MetaCyc_GJPZ_118_MONOMER or MetaCyc_GJPZ_1087_MONOMER

541. MNXR61660_i, EC 3.1.27.1, 3.1.27.5
   RNA + H2O <-> a 3' phosphooligonucleotide + nucleoside 3'-phosphate  (intracellular)
   Genes: MetaCyc_GJPZ_895_MONOMER or MetaCyc_GJPZ_2083_MONOMER

542. NTP phosphohydrolase, EC 3.6.1.15, 3.6.4.13
   H2O + ribonucleoside triphosphate <-> 2 H(+) + ribonucleoside diphosphate + phosphate  (intracellular)
   Genes: MetaCyc_GJPZ_119_MONOMER

543. MNXR38000_i, EC 2.7.7.56
   ribonucleoside diphosphate + an uncharged tRNA <-> a tRNA precursor with a short 3' extension + phosphate  (intracellular)
   Genes: MetaCyc_GJPZ_118_MONOMER or MetaCyc_GJPZ_1087_MONOMER

544. MNXR19665_i, EC 3.1.26.5
   a tRNA precursor with a 5' extension and a short 3' extension <-> a single-stranded RNA + a tRNA precursor with a short 3' extension  (intracellular)
   Genes: MetaCyc_GJPZ_611_MONOMER or MetaCyc_GJPZ_895_MONOMER or MetaCyc_GJPZ_2083_MONOMER

545. MNXR19663_i, EC 3.1.26.3
   RNase III mRNA processing substrate <-> RNase III processing product mRNA + 2 a single-stranded RNA  (intracellular)
   Genes: MetaCyc_GJPZ_895_MONOMER or MetaCyc_GJPZ_2083_MONOMER or MetaCyc_GJPZ_2175_MONOMER

546. MNXR24323_i, EC 3.1.26.12
   RNase G degradation substrate mRNA <-> 2 a single-stranded RNA  (intracellular)
   Genes: MetaCyc_GJPZ_895_MONOMER or MetaCyc_GJPZ_2083_MONOMER or MetaCyc_GJPZ_2039_MONOMER

547. MNXR24322_i, EC 3.1.26.12
   5S rRNA + 2 a single-stranded RNA <-> 9S rRNA  (intracellular)
   Genes: MetaCyc_GJPZ_895_MONOMER or MetaCyc_GJPZ_2083_MONOMER or MetaCyc_GJPZ_2039_MONOMER

548. MNXR24321_i, EC 3.1.26.12
   RNase E mRNA processing substrate <-> RNase E processing product mRNA + a single-stranded RNA  (intracellular)
   Genes: MetaCyc_GJPZ_895_MONOMER or MetaCyc_GJPZ_2083_MONOMER or MetaCyc_GJPZ_2039_MONOMER

549. MNXR19661_i, EC 3.1.26.12
   RNase E degradation substrate mRNA <-> a single-stranded RNA  (intracellular)
   Genes: MetaCyc_GJPZ_895_MONOMER or MetaCyc_GJPZ_2083_MONOMER or MetaCyc_GJPZ_2039_MONOMER

550. MNXR24308_i, EC 3.1.26.5
   a tRNA precursor with a 5' extension <-> a single-stranded RNA + an uncharged tRNA  (intracellular)
   Genes: MetaCyc_GJPZ_895_MONOMER or MetaCyc_GJPZ_2083_MONOMER

551. MNXR38002_i, EC 3.1.13.5
   a tRNA precursor with a short 3' extension <-> an uncharged tRNA + a nucleoside monophosphate  (intracellular)
   Genes: MetaCyc_GJPZ_1704_MONOMER

552. MNXR37944_i, EC 3.1.13.1
   a tRNA precursor with a 5' extension and a long 3' trailer <-> a tRNA precursor with a 5' extension + a nucleoside monophosphate  (intracellular)
   Genes: MetaCyc_GJPZ_2227_MONOMER

553. MNXR37999_i, EC 2.7.7.56
   ribonucleoside diphosphate + a tRNA precursor with a 5' extension <-> a tRNA precursor with a 5' extension and a short 3' extension + phosphate  (intracellular)
   Genes: MetaCyc_GJPZ_118_MONOMER or MetaCyc_GJPZ_1087_MONOMER

554. MNXR24313_i, EC 3.1.26.12
   a polycistronic tRNA precursor <-> a tRNA precursor with a 5' extension and a short 3' extension + a polycistronic tRNA precursor  (intracellular)
   Genes: MetaCyc_GJPZ_895_MONOMER or MetaCyc_GJPZ_2083_MONOMER or MetaCyc_GJPZ_2039_MONOMER

555. MNXR37998_i, EC 3.1.13.1
   a tRNA precursor with a 5' extension and a long 3' trailer <-> a tRNA precursor with a 5' extension and a short 3' extension + a nucleoside monophosphate  (intracellular)
   Genes: MetaCyc_GJPZ_895_MONOMER or MetaCyc_GJPZ_2083_MONOMER

556. MNXR38001_i, EC 3.1.13.5
   a tRNA precursor with a 5' extension and a short 3' extension <-> a tRNA precursor with a 5' extension + a nucleoside monophosphate  (intracellular)
   Genes: MetaCyc_GJPZ_1704_MONOMER

557. MNXR61655_i, EC 3.1.26.4
   H2O + a RNA-DNA hybrid <-> DNA + a nucleoside monophosphate  (intracellular)
   Genes: MetaCyc_GJPZ_789_MONOMER or MetaCyc_GJPZ_1117_MONOMER or MetaCyc_GJPZ_2455_MONOMER

558. MNXR61637_i, EC 3.1.11.6
   H2O + single-stranded DNA <-> a single-stranded oligodeoxyribonucleotide + a nucleoside monophosphate  (intracellular)
   Genes: MetaCyc_GJPZ_867_MONOMER or MetaCyc_GJPZ_1187_MONOMER

559. RXN0-7023
   RNase R degradation substrate RNA: + H2O <-> a nucleoside monophosphate + a diribonucleotide:  (intracellular)
   Genes: MetaCyc_GJPZ_2227_MONOMER

560. 5'-ribonucleotide phosphohydrolase, EC 3.1.3.31, 3.1.3.5
   H2O + a nucleoside monophosphate <-> ribonucleoside + phosphate  (intracellular)
   Genes: MetaCyc_GJPZ_1769_MONOMER or MetaCyc_GJPZ_2781_MONOMER

561. MNXR36848_i, EC 3.1.13.1
   a nucleoside monophosphate <-> RNase II degradation substrate mRNA  (intracellular)
   Genes: MetaCyc_GJPZ_895_MONOMER or MetaCyc_GJPZ_2083_MONOMER

562. MNXR36846_i, EC 3.1.11.2
   DNA <-> DNA + a nucleoside monophosphate  (intracellular)
   Genes: MetaCyc_GJPZ_172_MONOMER or MetaCyc_GJPZ_1756_MONOMER

563. MNXR36946_i, EC 3.6.1.19
   H2O + ribonucleoside triphosphate <-> H(+) + diphosphate(3-) + a nucleoside monophosphate  (intracellular)
   Genes: MetaCyc_GJPZ_424_MONOMER or MetaCyc_GJPZ_1926_MONOMER

564. MNXR61640_i, EC 3.1.13.5
   a nucleoside monophosphate + polynucleotide <-> a tRNA precursor  (intracellular)
   Genes: MetaCyc_GJPZ_1704_MONOMER

565. MNXR63929_i, EC 3.6.1.-
   H2O + messenger RNA <-> diphosphate(3-) + an mRNA with a 5'-monophosphate  (intracellular)
   Genes: MetaCyc_GJPZ_3345_MONOMER

566. MNXR23630_i, EC 2.7.7.66
   diphosphate(3-) + a malonate decarboxylase holo-[acyl-carrier-protein] <-> a malonate decarboxylase apo-[acyl-carrier protein] + 2'-(5''-triphosphoribosyl)-3'-dephospho-CoA  (intracellular)
   Genes: MetaCyc_GJPZ_1211_MONOMER

567. ATP:3'-dephospho-CoA 5-triphosphoribosyltransferase, EC 2.7.8.25
   adenine + 2'-(5''-triphosphoribosyl)-3'-dephospho-CoA <-> ATP + 3'-dephospho-CoA(2-)  (intracellular)
   Genes: MetaCyc_GJPZ_1212_MONOMER

568. MNXR61616_i, EC 2.7.7.61
   2 H(+) + a citrate lyase apo-[acyl-carrier protein] + 2'-(5''-triphosphoribosyl)-3'-dephospho-CoA <-> diphosphate(3-) + a citrate lyase holo-[acyl-carrier protein]  (intracellular)

569. GTP:GTP guanylyltransferase, EC 2.7.7.65
   2 diphosphate(3-) + c-di-GMP(2-) <-> 2 GTP  (intracellular)
   Genes: MetaCyc_GJPZ_82_MONOMER or MetaCyc_GJPZ_400_MONOMER or MetaCyc_GJPZ_793_MONOMER or MetaCyc_GJPZ_3025_MONOMER or MetaCyc_GJPZ_1263_MONOMER or MetaCyc_GJPZ_2232_MONOMER

570. MNXR24126_i
   diphosphate(3-) + AMP + a tRNA 2-thiouridine34 + a [TusE sulfur carrier protein]-L-cysteine <-> a tRNA uridine34 + a [TusE sulfur carrier protein]-S-sulfanylcysteine + ATP  (intracellular)
   Genes: MetaCyc_GJPZ_2760_MONOMER

571. diphosphate phosphohydrolase, EC 3.6.1.1
   H(+) + 2 phosphate <-> diphosphate(3-) + H2O  (intracellular)
   Genes: MetaCyc_GJPZ_216_MONOMER or MetaCyc_GJPZ_2151_MONOMER

572. MNXR20176_i, EC 6.3.4.15
   a biotinylated [BCCP monomer] + diphosphate(3-) + AMP <-> a [biotin-carboxyl-carrier protein monomer] + ATP + biotin  (intracellular)
   Genes: MetaCyc_GJPZ_2084_MONOMER

573. MNXR63196_i, EC 6.3.4.19
   2 H(+) + diphosphate(3-) + AMP + a [tRNAIle2]-2-lysidine34 <-> a [tRNAIle2]-cytidine34 + ATP + L-lysinium(1+)  (intracellular)
   Genes: MetaCyc_GJPZ_829_MONOMER

574. Deoxynucleoside triphosphate:DNA deoxynucleotidyltransferase, EC 2.7.7.31, 2.7.7.49, 2.7.7.7
   2'-deoxyribonucleoside triphosphate + DNA <-> diphosphate(3-) + DNA  (intracellular)
   Genes: MetaCyc_GJPZ_3593_MONOMER or MetaCyc_GJPZ_164_MONOMER or MetaCyc_GJPZ_1691_MONOMER or MetaCyc_GJPZ_1903_MONOMER or MetaCyc_GJPZ_2_MONOMER or MetaCyc_GJPZ_143_MONOMER or MetaCyc_GJPZ_575_MONOMER or MetaCyc_GJPZ_595_MONOMER or MetaCyc_GJPZ_2070_MONOMER or MetaCyc_GJPZ_2235_MONOMER or MetaCyc_GJPZ_2792_MONOMER

575. MNXR36914_i, EC 3.2.2.23
   DNA + 2,6-diamino-5-formamido-4-hydroxypyrimidine <-> a DNA containing ring-opened 7-methylguanine + H2O  (intracellular)
   Genes: MetaCyc_GJPZ_42_MONOMER

576. MNXR61738_i, EC 3.2.2.21
   DNA + an alkylated nucleobase <-> an alkylated DNA + H2O  (intracellular)
   Genes: MetaCyc_GJPZ_1939_MONOMER

577. MNXR61647_i, EC 3.1.21.7
   H2O + DNA <-> a 5'-phospho terminated DNA + a 3'-hydroxy terminated DNA  (intracellular)
   Genes: MetaCyc_GJPZ_1905_MONOMER

578. MNXR63932_i, EC 2.7.7.41
   H(+) + a 1,2-diacylglycerol-3-phosphate + CTP(3-) <-> diphosphate(3-) + a CDP-2,3,4-saturated-diacylglycerol  (intracellular)
   Genes: MetaCyc_GJPZ_2063_MONOMER

579. MNXR21397_i, EC 6.3.1.-
   H(+) + diphosphate(3-) + N-acetylmuramoyl-L-alanyl-D-isoglutaminyl-N-(β-D-asparaginyl)-L-lysyl-D-alanyl-D-alanine-diphosphoundecaprenyl-N-acetylglucosamine + AMP <-> N-acetylmuramoyl-L-alanyl-D-isoglutaminyl-N-(β-D-asparatyl)-L-lysyl-D-alanyl-D-alanine-diphosphoundecaprenyl-N-acetylglucosamine + NH4(+) + ATP  (intracellular)
   Genes: MetaCyc_GJPZ_647_MONOMER

580. MNXR24226_i
   H(+) + NH4(+) <-> NH4(+)  (intracellular)

581. MNXR63945_i, EC 3.1.7.2
   H(+) + diphosphate(3-) + GTP <-> H(+) + guanosine 3'-diphosphate 5'-triphosphate + H2O  (intracellular)
   Genes: MetaCyc_GJPZ_2179_MONOMER

582. MNXR24870_i, EC 2.7.7.59
   diphosphate(3-) + a uridylylated PII protein <-> a PII protein + UTP (3-)  (intracellular)
   Genes: MetaCyc_GJPZ_383_MONOMER

583. geranylgeranyl-diphosphate:geranylgeranyl-diphosphate geranylgeranyltransferase, EC 2.5.1.-, 2.5.1.99
   2 Geranylgeranyl diphosphate <-> 2 diphosphate(3-) + all-trans-phytoene  (intracellular)
   Genes: MetaCyc_GJPZ_1394_MONOMER or MetaCyc_GJPZ_1395_MONOMER or MetaCyc_GJPZ_1780_MONOMER

584. MNXR62927_i, EC 2.5.1.32
   2 trans,trans,cis-Geranylgeranyl diphosphate <-> 2 diphosphate(3-) + 15-cis-phytoene  (intracellular)
   Genes: MetaCyc_GJPZ_1394_MONOMER or MetaCyc_GJPZ_1395_MONOMER or MetaCyc_GJPZ_1780_MONOMER

585. MNXR22014_i, EC 1.3.5.5
   plastoquinol-9 + 15,9'-di-cis-phytofluene <-> plastoquinone-9 + 15-cis-phytoene  (intracellular)
   Genes: MetaCyc_GJPZ_2711_MONOMER

586. MNXR22015_i, EC 1.3.5.5
   plastoquinol-9 + 9,9',15-tri-cis-zeta-carotene <-> plastoquinone-9 + 15,9'-di-cis-phytofluene  (intracellular)
   Genes: MetaCyc_GJPZ_2711_MONOMER

587. MNXR21412_i, EC 1.3.5.5
   2 plastoquinol-9 + 9,9',15-tri-cis-zeta-carotene <-> 2 plastoquinone-9 + 15-cis-phytoene  (intracellular)
   Genes: MetaCyc_GJPZ_2711_MONOMER

588. Plastoquinol:oxidized-plastocyanin oxidoreductase, EC 1.10.9.1, 1.10.99.1
   2 H(+) + plastoquinol-9 + 2 an oxidized plastocyanin <-> 4 H(+) + plastoquinone-9 + 2 a reduced plastocyanin  (intracellular)

589. MNXR26753_i, EC 1.10.3.9
   2 plastoquinol-9 + dioxygen <-> 2 plastoquinone-9 + 2 H2O + 4 hnu  (intracellular)

590. plastocyanin:ferredoxin oxidoreductase (light-dependent), EC 1.97.1.12
   reduced ferredoxin + an oxidized plastocyanin <-> oxidized ferredoxin + hnu + a reduced plastocyanin  (intracellular)

591. MNXR20434_i, EC 2.7.7.42
   ATP + a glutamine synthase <-> diphosphate(3-) + adenylyl-glutamine synthase  (intracellular)
   Genes: MetaCyc_GJPZ_1493_MONOMER

592. MNXR20784_i, EC 6.3.4.5
   H(+) + canavaninosuccinate + diphosphate(3-) + AMP <-> O-ureidohomoserine + ATP + L-aspartate(1-)  (intracellular)
   Genes: MetaCyc_GJPZ_227_MONOMER

593. MNXR63966_i, EC 3.4.13.18
   H2O + ala-asp <-> L-alanine zwitterion + L-aspartate(1-)  (intracellular)
   Genes: MetaCyc_GJPZ_1426_MONOMER

594. MNXR49832_i, EC 2.8.1.7
   L-cysteine zwitterion + a [ThiI sulfur-carrier protein]-L-cysteine <-> a [ThiI sulfur-carrier protein]-S-sulfanylcysteine + L-alanine zwitterion  (intracellular)
   Genes: MetaCyc_GJPZ_2027_MONOMER

595. MNXR24016_i
   a ThiI sulfur-carrier protein + AMP + a thiocarboxy-adenylated-[ThiS-Protein] <-> a [ThiI sulfur-carrier protein]-S-sulfanylcysteine + a carboxy-adenylated-[ThiS sulfur-carrier protein]  (intracellular)

596. MNXR63969_i, EC 3.4.13.18
   H2O + ala-his <-> L-histidine zwitterion + L-alanine zwitterion  (intracellular)
   Genes: MetaCyc_GJPZ_1426_MONOMER

597. MNXR63968_i, EC 3.4.13.18
   glycine + L-alanine zwitterion <-> ala-gly + H2O  (intracellular)
   Genes: MetaCyc_GJPZ_1426_MONOMER

598. MNXR63970_i, EC 3.4.13.18
   H2O + ala-thr <-> L-threonine zwitterion + L-alanine zwitterion  (intracellular)
   Genes: MetaCyc_GJPZ_1426_MONOMER

599. MNXR63967_i, EC 3.4.13.18
   H2O + ala-gln <-> L-alanine zwitterion + L-glutamine zwitterion  (intracellular)
   Genes: MetaCyc_GJPZ_1426_MONOMER

600. MNXR14387_i, EC 3.4.11.1, 3.4.11.14, 3.4.11.23, 3.4.13.12, 3.4.13.18, 3.4.13.19, 3.4.13.20
   L-leucine zwitterion + L-alanine zwitterion <-> ala-leu + H2O  (intracellular)
   Genes: MetaCyc_GJPZ_1426_MONOMER

601. MNXR63972_i, EC 3.4.13.18
   H2O + gly-gln <-> glycine + L-glutamine zwitterion  (intracellular)
   Genes: MetaCyc_GJPZ_1426_MONOMER

602. MNXR63973_i, EC 3.4.13.18
   H2O + glycyl-L-glutamate <-> glycine + L-glutamate  (intracellular)
   Genes: MetaCyc_GJPZ_1426_MONOMER

603. MNXR55045_i, EC 3.4.11.2, 3.4.13.18, 3.4.13.9, 3.4.24.54
   L-proline + glycine <-> Gly-Pro + H2O  (intracellular)
   Genes: MetaCyc_GJPZ_1426_MONOMER

604. MNXR63975_i, EC 3.4.13.18
   H2O + gly-asp <-> glycine + L-aspartate(1-)  (intracellular)
   Genes: MetaCyc_GJPZ_1426_MONOMER

605. MNXR24306_i, EC 3.1.26.12
   a polycistronic tRNA precursor <-> a polycistronic tRNA precursor + a tRNA precursor with a 5' extension and a long 3' trailer  (intracellular)
   Genes: MetaCyc_GJPZ_895_MONOMER or MetaCyc_GJPZ_2083_MONOMER or MetaCyc_GJPZ_2039_MONOMER

606. ATP:nucleoside-diphosphate phosphotransferase, EC 2.7.4.6
   H(+) + ATP + ribonucleoside diphosphate <-> ribonucleoside triphosphate + ADP  (intracellular)
   Genes: MetaCyc_GJPZ_1695_MONOMER

607. MNXR64060_i, EC 2.3.1.179
   a cis,cis-delta13,25-C44:2-[acp] + a malonyl-[acp] <-> a cis,cis-delta15,27-3-oxo-C46:2-[acp] + CO(2) + holo-[acyl-carrier protein]  (intracellular)
   Genes: MetaCyc_GJPZ_1556_MONOMER or MetaCyc_GJPZ_1570_MONOMER or MetaCyc_GJPZ_1677_MONOMER

608. MNXR64087_i, EC 2.3.1.179
   a cis,cis-delta17,29-C48:2-[acp] + a malonyl-[acp] <-> a cis,cis-delta19,31-3-oxo-C50:2-[acp] + CO(2) + holo-[acyl-carrier protein]  (intracellular)
   Genes: MetaCyc_GJPZ_1556_MONOMER or MetaCyc_GJPZ_1570_MONOMER or MetaCyc_GJPZ_1677_MONOMER

609. MNXR64009_i, EC 2.3.1.41
   a cis-delta17-C36:1-[acp] + a malonyl-[acp] <-> a cis-delta19-3-oxo-C38:1-[acp] + CO(2) + holo-[acyl-carrier protein]  (intracellular)
   Genes: MetaCyc_GJPZ_36_MONOMER or MetaCyc_GJPZ_2142_MONOMER or MetaCyc_GJPZ_3204_MONOMER

610. MNXR64055_i, EC 2.3.1.179
   a cis,cis-delta17,35-C54:2-[acp] + a malonyl-[acp] <-> a cis,cis-delta19,37-3-oxo-C56:2-[acp] + CO(2) + holo-[acyl-carrier protein]  (intracellular)
   Genes: MetaCyc_GJPZ_1556_MONOMER or MetaCyc_GJPZ_1570_MONOMER or MetaCyc_GJPZ_1677_MONOMER

611. MNXR64020_i, EC 2.3.1.41
   a cis-delta11-3-oxo-C30:1-[acp] + CO(2) + holo-[acyl-carrier protein] <-> a cis-delta9-C28:1-[acp] + a malonyl-[acp]  (intracellular)
   Genes: MetaCyc_GJPZ_36_MONOMER or MetaCyc_GJPZ_2142_MONOMER or MetaCyc_GJPZ_3204_MONOMER

612. MNXR64023_i, EC 2.3.1.179
   a cis,cis-delta7,19-C38:2-[acp] + a malonyl-[acp] <-> a cis,cis-delta9,21-3-oxo-C40:2-[acp] + CO(2) + holo-[acyl-carrier protein]  (intracellular)
   Genes: MetaCyc_GJPZ_1556_MONOMER or MetaCyc_GJPZ_1570_MONOMER or MetaCyc_GJPZ_1677_MONOMER

613. MNXR36778_i, EC 2.3.1.179
   a 3-oxo-cis-vaccenoyl-[acp] + CO(2) + holo-[acyl-carrier protein] <-> a palmitoleoyl-[acp] + a malonyl-[acp]  (intracellular)
   Genes: MetaCyc_GJPZ_1556_MONOMER or MetaCyc_GJPZ_1570_MONOMER or MetaCyc_GJPZ_1677_MONOMER

614. MNXR64045_i, EC 2.3.1.41
   a cis-delta5-C24:1-[acp] + a malonyl-[acp] <-> a cis-delta7-3-oxo-C26:1-[acp] + CO(2) + holo-[acyl-carrier protein]  (intracellular)
   Genes: MetaCyc_GJPZ_36_MONOMER or MetaCyc_GJPZ_2142_MONOMER or MetaCyc_GJPZ_3204_MONOMER

615. MNXR7076_i, EC 4.1.1.68
   H(+) + (3E)-5-oxopent-3-ene-1,2,5-tricarboxylate <-> CO(2) + 2-oxohept-3-enedioate  (intracellular)

616. MNXR63219_i
   H(+) + a 2(R)-hydroperoxy fatty acid <-> CO(2) + H2O + fatty aldehyde  (intracellular)

617. MNXR62627_i, EC 2.3.1.16
   CoA + 3-oxohexanoyl-CoA <-> acetyl-CoA(4-) + butanoyl-CoA  (intracellular)
   Genes: MetaCyc_GJPZ_690_MONOMER or MetaCyc_GJPZ_2746_MONOMER

618. MNXR22325_i, EC 2.3.1.16
   CoA + 3,22-dioxochol-4-en-24-oyl-CoA <-> acetyl-CoA(4-) + 3-oxo-23,24-bisnorchol-4-en-22-oyl-CoA  (intracellular)
   Genes: MetaCyc_GJPZ_690_MONOMER or MetaCyc_GJPZ_2746_MONOMER

619. MNXR61995_i, EC 2.3.1.16
   CoA + 3-oxo-fatty acyl-CoA(4-) <-> acetyl-CoA(4-) + a 2,3,4-saturated fatty acyl CoA  (intracellular)
   Genes: MetaCyc_GJPZ_690_MONOMER or MetaCyc_GJPZ_2746_MONOMER

620. MNXR62625_i, EC 2.3.1.9
   CoA + β-ketovaleryl-CoA <-> acetyl-CoA(4-) + propanoyl-CoA  (intracellular)
   Genes: MetaCyc_GJPZ_403_MONOMER

621. MNXR62082_i, EC 2.3.1.-
   phosphate + propanoyl-CoA <-> CoA + propanoyl phosphate  (intracellular)
   Genes: MetaCyc_GJPZ_2143_MONOMER

622. MNXR62028_i, EC 2.3.1.9
   CoA + 2-methylacetoacetyl-CoA(4-) <-> acetyl-CoA(4-) + propanoyl-CoA  (intracellular)
   Genes: MetaCyc_GJPZ_403_MONOMER

623. MNXR61851_i, EC 2.3.1.9
   CoA + acetoacetyl-CoA <-> 2 acetyl-CoA(4-)  (intracellular)
   Genes: MetaCyc_GJPZ_403_MONOMER

624. MNXR63113_i, EC 2.3.1.16
   CoA + 3-oxodecanoyl-CoA <-> acetyl-CoA(4-) + octanoyl-CoA(4-)  (intracellular)

625. MNXR21332_i, EC 2.3.1.16
   CoA + 4-hydroxybenzoyl-acetyl-CoA <-> acetyl-CoA(4-) + 4-hydroxybenzoyl-CoA(4-)  (intracellular)
   Genes: MetaCyc_GJPZ_690_MONOMER or MetaCyc_GJPZ_2746_MONOMER

626. MNXR61623_i, EC 2.8.3.9
   acetoacetate + butanoyl-CoA <-> butyrate + acetoacetyl-CoA  (intracellular)
   Genes: MetaCyc_GJPZ_2848_MONOMER

627. MNXR64155_i, EC 2.8.3.5
   acetoacetate + succinyl-CoA <-> succinate(2-) + acetoacetyl-CoA  (intracellular)
   Genes: MetaCyc_GJPZ_2848_MONOMER or MetaCyc_GJPZ_2849_MONOMER

628. MNXR61630_i, EC 2.8.3.5
   3-oxo monocarboxylic acid + succinyl-CoA <-> 3-oxo-fatty acyl-CoA(4-) + succinate(2-)  (intracellular)
   Genes: MetaCyc_GJPZ_2848_MONOMER or MetaCyc_GJPZ_2849_MONOMER

629. MNXR62056_i, EC 2.8.3.2
   succinate(2-) + oxalyl-CoA(5-) <-> oxalate(2-) + succinyl-CoA  (intracellular)

630. MNXR64187_i, EC 6.2.1.5
   ADP + phosphate + succinyl-CoA <-> CoA + succinate(2-) + ATP  (intracellular)
   Genes: MetaCyc_GJPZ_1335_MONOMER or MetaCyc_GJPZ_1336_MONOMER or MetaCyc_GJPZ_1495_MONOMER or MetaCyc_GJPZ_1496_MONOMER or MetaCyc_GJPZ_1506_MONOMER or MetaCyc_GJPZ_1507_MONOMER

631. MNXR64189_i, EC 1.3.5.1
   succinate(2-) + L-glutamine residue <-> an ubiquinol + fumarate(2-)  (intracellular)
   Genes: MetaCyc_GJPZ_232_MONOMER or MetaCyc_GJPZ_233_MONOMER

632. MNXR61961_i, EC 1.1.5.2
   beta-D-glucose + L-glutamine residue <-> an ubiquinol + D-glucono-1,5-lactone  (intracellular)

633. MNXR22505_i, EC 4.3.2.1
   L-canavanine + fumarate(2-) <-> canavaninosuccinate  (intracellular)
   Genes: MetaCyc_GJPZ_3190_MONOMER

634. MNXR22800_i
   2 a biotinylated [BCCP monomer] <-> a biotinylated [BCCP dimer]  (intracellular)

635. MNXR61613_i, EC 2.7.3.9
   pyruvate + 3'-phospho-L-histidine <-> a [protein]-L-histidine + phosphoenolpyruvate  (intracellular)
   Genes: MetaCyc_GJPZ_413_MONOMER

636. MNXR19579_i, EC 2.7.13.3
   H(+) + a protein N-phospho-L-histidine + ADP <-> ATP + a [protein]-L-histidine  (intracellular)
   Genes: MetaCyc_GJPZ_3244_MONOMER or MetaCyc_GJPZ_47_MONOMER or MetaCyc_GJPZ_128_MONOMER or MetaCyc_GJPZ_336_MONOMER or MetaCyc_GJPZ_378_MONOMER or MetaCyc_GJPZ_567_MONOMER or MetaCyc_GJPZ_971_MONOMER or MetaCyc_GJPZ_984_MONOMER or MetaCyc_GJPZ_1009_MONOMER or MetaCyc_GJPZ_1484_MONOMER or MetaCyc_GJPZ_1931_MONOMER or MetaCyc_GJPZ_1933_MONOMER or MetaCyc_GJPZ_2845_MONOMER or MetaCyc_GJPZ_3076_MONOMER

637. 3-mercaptopyruvate:cyanide sulfurtransferase, EC 2.8.1.2
   H(+) + pyruvate + isothiocyanic acid <-> H(+) + 3-mercaptopyruvate + hydrogen cyanide  (intracellular)
   Genes: MetaCyc_GJPZ_1043_MONOMER

638. MNXR22557_i
   pyruvate + hydroxylamine <-> H2O + pyruvate oxime  (intracellular)

639. MNXR20332_i, EC 5.3.3.8
   a cis-3-enoyl-CoA <-> a trans-2-enoyl-CoA  (intracellular)
   Genes: MetaCyc_GJPZ_2745_MONOMER

640. MNXR62024_i, EC 1.3.8.-
   H(+) + isobutyryl-CoA + FAD <-> H(+) + FADH2 + methylacrylyl-CoA  (intracellular)
   Genes: MetaCyc_GJPZ_1190_MONOMER

641. MNXR62029_i, EC 4.2.1.17
   H2O + methylacrylyl-CoA <-> 3-hydroxy-2-methylpropanoyl-CoA(4-)  (intracellular)
   Genes: MetaCyc_GJPZ_1189_MONOMER or MetaCyc_GJPZ_1295_MONOMER or MetaCyc_GJPZ_1371_MONOMER

642. 3-Hydroxy-2-methylpropanoyl-CoA hydrolase, EC 3.1.2.4
   H(+) + CoA + 3-hydroxy-2-isobutyrate <-> 3-hydroxy-2-methylpropanoyl-CoA(4-) + H2O  (intracellular)
   Genes: MetaCyc_GJPZ_1371_MONOMER

643. MNXR62049_i, EC 1.9.6.1
   nitrite + ferricytochrome <-> nitrate + ferrocytochrome  (intracellular)

644. RXN-13805
   hexadecanedioyl-CoA: C37H60N7O19P3S + sn-glycerol 3-phosphate(2-) <-> CoA + 1-C16:0-DCA-2-LPA: C19H35O9P  (intracellular)
   Genes: MetaCyc_GJPZ_2223_MONOMER

645. R09996
   dioxygen + dinitrogen <-> 2 nitric oxide  (intracellular)

646. MNXR63548_i, EC 1.14.14.9
   H(+) + H2O + (3,4-dihydroxyphenyl)acetate + FAD <-> H(+) + FADH2 + dioxygen + 4-hydroxyphenylacetate  (intracellular)
   Genes: MetaCyc_GJPZ_1786_MONOMER

647. MNXR22215_i
   2 Fe(2+) + 2 dioxygen <-> 2 Fe(3+) + 2 superoxide  (intracellular)